One subsystem of bin.2 (chinnyy/Gapseq_sponge_MAGs), a genome-scale metabolic model of an organism or community that the file does not name: 4 reactions and 1 gene.
The model file names no subsystems; reactions are grouped by the subsystem or pathway that their identifiers have in BiGG, VMH, KEGG or MetaCyc, so a group may be only a fragment of its pathway.

reaction | equation | compartment | EC | gene rule | PMID
D-fructose-1,6-bisphosphate D-glyceraldehyde-3-phosphate-lyase (glycerone-phosphate-forming) | D-fructose-1,6-bisphosphate ⇌ Glycerone-phosphate + Glyceraldehyde3-phosphate | cytosol | 4.1.2.13, 4.1.2.7 | contig_16_1488270_1489250 | -
Sedoheptulose 1,7-bisphosphate D-glyceraldehyde-3-phosphate-lyase | Sedoheptulose 1,7-bisphosphate ⇌ Glycerone-phosphate + D-Erythrose4-phosphate | cytosol | 4.1.2.13, 4.1.2.7 | contig_16_1488270_1489250 | -
D-Fructose 1-phosphate D-glyceraldehyde-3-phosphate-lyase | D-fructose-1-phosphate ⇌ Glycerone-phosphate + D-Glyceraldehyde | cytosol | 4.1.2.13, 4.1.2.7 | contig_16_1488270_1489250 | -
beta-D-fructose-1,6-bisphosphate D-glyceraldehyde-3-phosphate-lyase (glycerone-phosphate-forming) | 1,6-di-O-phosphonato-beta-D-fructofuranose ⇌ Glycerone-phosphate + Glyceraldehyde3-phosphate | cytosol | 4.1.2.13, 4.1.2.7 | contig_16_1488270_1489250 | -

Subsystem: 1,3-propanediol biosynthesis (engineered)